# Cardiolipin Biosynthesis CL(i-14:0/a-13:0/i-20:0/i-21:0)[rac] (SMP0409886)

Organism: Mus musculus
Category: Metabolite Pathway / Metabolic

## Description
Cardiolipin (CL) is an important component of the inner mitochondrial membrane where it constitutes about 20% of the total lipid composition. It is essential for the optimal function of numerous enzymes that are involved in mitochondrial energy metabolism (Wikipedia). Cardiolipin biosynthesis occurs mainly in the mitochondria, but there also exists an alternative synthesis route for CDP-diacylglycerol that takes place in the endoplasmic reticulum. This second route may supplement this pathway. All membrane-localized enzymes are coloured dark green in the image. First, dihydroxyacetone phosphate (or glycerone phosphate) from glycolysis is used by the cytosolic enzyme glycerol-3-phosphate dehydrogenase [NAD(+)] to synthesize sn-glycerol 3-phosphate. Second, the mitochondrial outer membrane enzyme glycerol-3-phosphate acyltransferase esterifies an acyl-group to the sn-1 position of sn-glycerol 3-phosphate to form 1-acyl-sn-glycerol 3-phosphate (lysophosphatidic acid or LPA). Third, the enzyme 1-acyl-sn-glycerol-3-phosphate acyltransferase converts LPA into phosphatidic acid (PA or 1,2-diacyl-sn-glycerol 3-phosphate) by esterifying an acyl-group to the sn-2 position of the glycerol backbone. PA is then transferred to the inner mitochondrial membrane to continue cardiolipin synthesis. Fourth, magnesium-dependent phosphatidate cytidylyltransferase catalyzes the conversion of PA into CDP-diacylglycerol. Fifth, CDP-diacylglycerol--glycerol-3-phosphate 3-phosphatidyltransferase synthesizes phosphatidylglycerophosphate (PGP). Sixth, phosphatidylglycerophosphatase and protein-tyrosine phosphatase dephosphorylates PGP to form phosphatidylglycerol (PG). Last, cardiolipin synthase catalyzes the synthesis of cardiolipin by transferring a phosphatidyl group from a second CDP-diacylglycerol to PG. It requires a divalent metal cation cofactor.

## Reactions among these elements
1. Dihydroxyacetone phosphate + NADH => Glycerol 3-phosphate + NAD; catalysed by Glycerol-3-phosphate dehydrogenase [NAD(+)], cytoplasmic (Gpd1)
2. Isotetradecanoyl-CoA + Glycerol 3-phosphate => Coenzyme A + LysoPA(i-14:0/0:0); catalysed by Glycerol-3-phosphate acyltransferase
3. LysoPA(i-14:0/0:0) + Anteisotridecanoyl-CoA => PA(i-14:0/a-13:0) + Coenzyme A; catalysed by 1-Acyl-sn-glycerol-3-phosphate acyltransferase epsilon
4. Cytidine triphosphate + PA(i-14:0/a-13:0) => Pyrophosphate + CDP-DG(i-14:0/a-13:0); catalysed by Phosphatidate cytidylyltransferase 2
5. CDP-DG(i-14:0/a-13:0) + Glycerol 3-phosphate => PGP(i-14:0/a-13:0) + Cytidine monophosphate; catalysed by CDP-diacylglycerol--glycerol-3-phosphate 3-phosphatidyltransferase, mitochondrial

## Proteins
Glycerol-3-phosphate dehydrogenase [NAD(+)], cytoplasmic (Gpd1, P13707); Glycerol-3-phosphate dehydrogenase [NAD(+)], cytoplasmic (Gpd1, Q5DTS5); 1-Acyl-sn-glycerol-3-phosphate acyltransferase epsilon (Agpat5, Q9D1E8); 1-acyl-sn-glycerol-3-phosphate acyltransferase epsilon (Agpat5, Q8CGN6); Phosphatidate cytidylyltransferase 2 (Cds2, Q99L43); Phosphatidate cytidylyltransferase 2 (Cds2, Q6NSU1); CDP-diacylglycerol--glycerol-3-phosphate 3-phosphatidyltransferase, mitochondrial (Pgs1, Q8BHF7); CDP-diacylglycerol--glycerol-3-phosphate 3-phosphatidyltransferase, mitochondrial (Pgs1, Q8R4R7); Phosphatidylglycerophosphatase and protein-tyrosine phosphatase 1 (Ptpmt1, Q66GT5); Phosphatidylglycerophosphatase and protein-tyrosine phosphatase 1 (Ptpmt1, Q9D622); Glycerol-3-phosphate acyltransferase; Cardiolipin synthase

## Genes in the diagram
Gpam, Crls1

## Metabolites
Anteisotridecanoyl-CoA; CDP-DG(i-14:0/a-13:0); CDP-DG(i-20:0/i-21:0); Coenzyme A; Cytidine monophosphate; Cytidine triphosphate; Dihydroxyacetone phosphate; Glycerol 3-phosphate; Hydrogen Ion; Isotetradecanoyl-CoA; LysoPA(i-14:0/0:0); NAD; NADH; PA(i-14:0/a-13:0); PG(16:0/16:0); PGP(i-14:0/a-13:0); Phosphate; Pyrophosphate; Water

## References
PMID 3027100, PMID 3755721, PMID 3015943, PMID 1721057, PMID 16682971, PMID 16141072